One subsystem of 36809.583 (emmamglass/ProbioticsAndWomensHealth), a genome-scale metabolic model of Mycobacteroides abscessus: 24 reactions and 30 genes.
The model file names no subsystems; reactions are grouped by the subsystem or pathway that their identifiers have in BiGG, VMH, KEGG or MetaCyc, so a group may be only a fragment of its pathway.
The model names genes by KEGG entries, such as mab:MAB_3641. These are probably homologs, not this organism's own genes.

1. 3-Mercaptopyruvate:cyanide sulfurtransferase, EC 2.8.1.2
   Mercaptopyruvate + Sulfite ⇌ Pyruvate + H2S2O3  (cytosol)
   Genes: mab:MAB_3641 or rop:ROP_30000 or mab:MAB_0071c or mab:MAB_0740c

2. L-Cystine L-Cysteine-Lyase (Deaminating), EC 4.4.1.1, 4.4.1.8
   L-Cystine + H2O ⇌ Thiocysteine + NH3 + Pyruvate  (cytosol)
   Genes: fpe:Ferpe_0257 or mab:MAB_3287c

3. O3-Acetyl-L-serine acetate-lyase (adding hydrogen sulfide), EC 2.5.1.47, 2.5.1.48
   H2S2O3 + O-Acetyl-L-serine ⇌ S-sulfocysteine + Acetate + H+  (cytosol)
   Genes: mei:Msip34_0938

4. Homoserine O-Succinyltransferase, EC 2.3.1.46
   L-Homoserine + Succinyl-CoA → O-Succinyl-L-homoserine + CoA  (cytosol)
   Genes: ssyi:EKG83_28255 or mab:MAB_3688

5. METBALT-RXN, EC 2.5.1.48, 4.3.1.-
   H2O + O-Succinyl-L-homoserine → NH3 + Succinate + H+ + 2-Oxobutyrate  (cytosol)
   Genes: mab:MAB_1197

6. O-Succinylhomoserine (Thiol)-Lyase, EC 2.5.1.48, 4.2.99.9
   L-Cysteine + O-Succinyl-L-homoserine → (2R)-2-azaniumyl-4-{[(2R)-2-azaniumyl-2-carboxylatoethyl]sulfanyl}butanoate + Succinate + H+  (cytosol)
   Genes: mab:MAB_1197

7. Beta-cystathionase, EC 4.4.1.8
   H2O + (2R)-2-azaniumyl-4-{[(2R)-2-azaniumyl-2-carboxylatoethyl]sulfanyl}butanoate → NH3 + Pyruvate + Homocysteine  (cytosol)
   Genes: fpe:Ferpe_0257

8. 5-Methyltetrahydrofolate:L-homocysteine S-methyltransferase, EC 2.1.1.13
   Homocysteine + 5-Methyltetrahydrofolate ⇌ L-Methionine + Tetrahydrofolate  (cytosol)
   Genes: mab:MAB_2129 or daa:AKL17_2636

9. Methionine Adenosyltransferase, EC 2.5.1.6
   H2O + ATP + L-Methionine → Phosphate + PPi + S-Adenosyl-L-methionine + H+  (cytosol)
   Genes: mmv:MYCMA_1551

10. DNA (cytosine-5-)-methyltransferase, EC 2.1.1.37
   DNA cytosine + S-Adenosyl-L-methionine ⇌ DNA 5-methylcytosine + S-Adenosyl-homocysteine + H+  (cytosol)
   Genes: ank:AnaeK_3948 or azi:AzCIB_0130

11. ADENOSYLHOMOCYSTEINASE-RXN, EC 3.3.1.1
   H2O + S-Adenosyl-homocysteine ⇌ Homocysteine + Adenosine  (cytosol)
   Genes: stl:stu0293 or mab:MAB_3595c

12. 5-Methyltetrahydropteroyltriglutamate---Homocysteine S-Methyltransferase, EC 2.1.1.14
   Homocysteine + 5-Methyltetrahydropteroyltri-L-glutamate → L-Methionine + Tetrahydropteroyltri-L-glutamate  (cytosol)
   Genes: gry:D7I44_01340 or mab:MAB_4623c

13. Acetyl-CoA:L-homoserine O-acetyltransferase, EC 2.3.1.31
   Acetyl-CoA + L-Homoserine → CoA + O-Acetyl-L-homoserine  (cytosol)
   Genes: ssyi:EKG83_28255 or mab:MAB_3688

14. O-Acetyl-L-Homoserine:Hydrogen Sulfide S-(3-Amino-3-Carboxypropyl)Transferase, EC 2.5.1.49, 4.2.99.10
   H2S + O-Acetyl-L-homoserine → Homocysteine + Acetate  (cytosol)
   Genes: cms:CMS2340 or mab:MAB_3687

15. O-Acetyl-L-Homoserine Succinate-Lyase (Adding Cysteine), EC 2.5.1.48
   L-Cysteine + O-Acetyl-L-homoserine → Acetate + H+ + Cystathionine  (cytosol)
   Genes: mab:MAB_1197

16. ATP:S5-methyl-5-thio-D-ribose 1-phosphotransferase, EC 2.7.1.100
   5-Methylthio-D-ribose + ATP → methylthioribose-1-phosphate + ADP + H+  (cytosol)
   Genes: agv:OJF2_44590

17. S-Methyl-5'-Thioadenosine:Phosphate S-Methyl-5-Thio-Alpha-D-Ribosyl-Transferase, EC 2.4.2.28
   methylthioribose-1-phosphate + Adenine → 5-Methylthioadenosine + Phosphate  (cytosol)
   Genes: thef:E1B22_09150 or mab:MAB_3956c

18. Serine Acetyltransferase, EC 2.3.1.30
   Acetyl-CoA + L-Serine ⇌ CoA + O-Acetyl-L-serine  (cytosol)
   Genes: vmi:AL543_13765

19. Cysteine Synthase, EC 2.5.1.47, 2.5.1.65
   H2S + O-Acetyl-L-serine → Acetate + L-Cysteine  (cytosol)
   Genes: pfla:Pflav_073950 or mab:MAB_0406c or nfa:PNF1_240

20. L-Cysteine Hydrogen-Sulfide-Lyase (Deaminating; Pyruvate-Forming), EC 4.1.99.1, 4.4.1.1, 4.4.1.28
   H2O + L-Cysteine → NH3 + Pyruvate + H+ + H2S  (cytosol)
   Genes: fpe:Ferpe_0257 or mab:MAB_3287c

21. Cysteine Dioxygenase, EC 1.13.11.20
   O2 + L-Cysteine ⇌ H+ + 3-Sulfinoalanine  (cytosol)
   Genes: msd:MYSTI_00948

22. 3-Sulfino-L-Alanine:2-Oxoglutarate Aminotransferase, EC 2.6.1.1
   2-Oxoglutarate + 3-Sulfinoalanine ⇌ 3-Sulfinopyruvate + L-Glutamate  (cytosol)
   Genes: tts:Ththe16_0341

23. L-Cysteate:2-oxoglutarate aminotransferase, EC 2.6.1.1
   2-Oxoglutarate + L-Cysteate ⇌ 3-Sulfopyruvate + L-Glutamate  (cytosol)
   Genes: tts:Ththe16_0341

24. CGT, EC 2.6.1.1, 2.6.1.3
   L-Glutamate + Mercaptopyruvate ⇌ 2-Oxoglutarate + L-Cysteine  (cytosol)
   Genes: tts:Ththe16_0341

Genes: cms:CMS2340, mab:MAB_3687, mab:MAB_3641, rop:ROP_30000, mab:MAB_0071c, mab:MAB_0740c, ssyi:EKG83_28255, mab:MAB_3688, pfla:Pflav_073950, mab:MAB_0406c, nfa:PNF1_240, agv:OJF2_44590, mab:MAB_1197, thef:E1B22_09150, mab:MAB_3956c, fpe:Ferpe_0257, mab:MAB_3287c, mab:MAB_2129, daa:AKL17_2636, gry:D7I44_01340, mab:MAB_4623c, mei:Msip34_0938, stl:stu0293, mab:MAB_3595c, mmv:MYCMA_1551, msd:MYSTI_00948, tts:Ththe16_0341, ank:AnaeK_3948, azi:AzCIB_0130, vmi:AL543_13765

Subsystem: Cysteine and methionine metabolism